Caccovivens_sp944383685_corn_gapFilled_adapted (ParkinsonLab/Chicken_microbiome): beta-alanine degradation II
Organism: an organism or community that the file does not name
3 reactions and 1 gene.

reaction | equation | compartment | EC | gene rule | PMID
3-Oxopropanoate:NAD+ oxidoreductase (decarboxylating, CoA-acetylating) | NAD + CoA + 3-Oxopropanoate → NADH + Acetyl-CoA + CO2 | cytosol | 1.2.1.18 | k141_49_1966_542 | -
3-Oxopropanoate:NADP+ oxidoreductase (decarboxylating, CoA-acetylating) | CoA + NADP + 3-Oxopropanoate → Acetyl-CoA + NADPH + CO2 | cytosol | 1.2.1.18 | k141_49_1966_542 | -
3-oxopropanoate:NADP+ oxidoreductase (CoA-malonylating) | CoA + NADP + 3-Oxopropanoate ⇌ H+ + NADPH + Malonyl-CoA | cytosol | 1.2.1.18 | k141_49_1966_542 | -